Fatty acid biosynthesis - Pseudomonas sp. HLS-6
KEGG pathway pshl00061
Organism: Pseudomonas sp. HLS-6
The steps and any description are KEGG's general ones. This genome's genes are matched to them by orthology.
Only part of this genome's gene assignments is listed here.
Class: Metabolism > Lipid metabolism

[Reactions]
- Acetyl-[acyl-carrier protein] + Malonyl-[acyl-carrier protein] => Acetoacetyl-[acp]. Acetyl-[acyl-carrier protein] + Malonyl-[acyl-carrier protein] <=> Acetoacetyl-[acp] + CO2 + Acyl-carrier protein (R04355, EC 2.3.1.179). Catalysed by 3-oxoacyl-[acyl-carrier-protein] synthase II: fabF (CS390_17440).
- Butyryl-[acp] + Malonyl-[acyl-carrier protein] => 3-Oxohexanoyl-[acp]. Butyryl-[acp] + Malonyl-[acyl-carrier protein] <=> 3-Oxohexanoyl-[acp] + CO2 + Acyl-carrier protein (R04952, EC 2.3.1.179). Catalysed by 3-oxoacyl-[acyl-carrier-protein] synthase II: fabF.
- Hexanoyl-[acp] + Malonyl-[acyl-carrier protein] => 3-Oxooctanoyl-[acp]. Hexanoyl-[acp] + Malonyl-[acyl-carrier protein] <=> 3-Oxooctanoyl-[acp] + CO2 + Acyl-carrier protein (R04957, EC 2.3.1.179). Catalysed by 3-oxoacyl-[acyl-carrier-protein] synthase II: fabF.
- Octanoyl-[acp] + Malonyl-[acyl-carrier protein] => 3-Oxodecanoyl-[acp]. Octanoyl-[acp] + Malonyl-[acyl-carrier protein] <=> 3-Oxodecanoyl-[acp] + CO2 + Acyl-carrier protein (R04960, EC 2.3.1.179). Catalysed by 3-oxoacyl-[acyl-carrier-protein] synthase II: fabF.
- Decanoyl-[acp] + Malonyl-[acyl-carrier protein] => 3-Oxododecanoyl-[acp]. Decanoyl-[acp] + Malonyl-[acyl-carrier protein] <=> 3-Oxododecanoyl-[acp] + CO2 + Acyl-carrier protein (R04963, EC 2.3.1.179). Catalysed by 3-oxoacyl-[acyl-carrier-protein] synthase II: fabF.
- Dodecanoyl-[acyl-carrier protein] + Malonyl-[acyl-carrier protein] => 3-Oxotetradecanoyl-[acp]. Dodecanoyl-[acyl-carrier protein] + Malonyl-[acyl-carrier protein] <=> 3-Oxotetradecanoyl-[acp] + CO2 + Acyl-carrier protein (R04726, EC 2.3.1.179). Catalysed by 3-oxoacyl-[acyl-carrier-protein] synthase II: fabF.
- Tetradecanoyl-[acp] + Malonyl-[acyl-carrier protein] => 3-Oxohexadecanoyl-[acp]. Tetradecanoyl-[acp] + Malonyl-[acyl-carrier protein] <=> 3-Oxohexadecanoyl-[acp] + CO2 + Acyl-carrier protein (R04968, EC 2.3.1.179). Catalysed by 3-oxoacyl-[acyl-carrier-protein] synthase II: fabF.
- Acetyl-CoA <=> Malonyl-CoA. ATP + Acetyl-CoA + HCO3- <=> ADP + Orthophosphate + Malonyl-CoA (R00742, EC 6.4.1.2). Catalysed by acetyl-CoA carboxylase, biotin carboxylase subunit: accC (CS390_03040).
- Hexadecanoic acid => Palmitoyl-CoA. ATP + Hexadecanoic acid + CoA <=> AMP + Palmitoyl-CoA + Diphosphate (R01280, EC 6.2.1.3). Catalysed by long-chain-fatty-acid---CoA ligase: CS390_06730.
- Acyl-[acyl-carrier protein] + Malonyl-[acyl-carrier protein] => 3-Oxoacyl-[acyl-carrier protein]. Acyl-[acyl-carrier protein] + Malonyl-[acyl-carrier protein] <=> 3-Oxoacyl-[acyl-carrier protein] + CO2 + Acyl-carrier protein (R02768, EC 2.3.1.179). Catalysed by 3-oxoacyl-[acyl-carrier-protein] synthase II: fabF.
- Hexadecanoyl-[acp] + Malonyl-[acyl-carrier protein] => 3-Oxostearoyl-[acp]. Hexadecanoyl-[acp] + Malonyl-[acyl-carrier protein] <=> 3-Oxostearoyl-[acp] + Acyl-carrier protein + CO2 (R07762, EC 2.3.1.179). Catalysed by 3-oxoacyl-[acyl-carrier-protein] synthase II: fabF.
- Long-chain fatty acid => Long-chain acyl-CoA. ATP + Long-chain fatty acid + CoA <=> AMP + Diphosphate + Long-chain acyl-CoA (R00390, EC 6.2.1.3). Catalysed by long-chain-fatty-acid---CoA ligase: CS390_06730.

[Modules complete in this genome]
- beta-Oxidation, acyl-CoA synthesis (M00086)
